One subsystem of bin_055 (David-Lee86/min-com-choc), a genome-scale metabolic model of an organism or community that the file does not name: 7 reactions and 1 gene.

- CMP + H2O -> cytidine + phosphate in the cytosol. Cytidine-5'-monophosphate phosphohydrolase, encoded by bin_055_contig42_143712_145097_+.
- H2O + UTP -> H+ + phosphate + UDP in the cytosol. UTP diphosphohydrolase, no gene assigned.
- UDP + H2O -> phosphate + UMP + H+ in the cytosol. UDP diphosphohydrolase, no gene assigned.
- UMP + H2O -> uridine + phosphate in the cytosol. Uridine 5'-monophosphate phosphohydrolase, encoded by bin_055_contig42_143712_145097_+.
- ATP + UTP + L-glutamine + H2O -> 2 H+ + ADP + phosphate + CTP + L-glutamate in the cytosol. UTP:ammonia ligase(ADP-forming), no gene assigned.
- H2O + CTP -> H+ + phosphate + CDP in the cytosol. CTP diphosphohydrolase, no gene assigned.
- CDP + H2O -> phosphate + CMP + H+ in the cytosol. CDP diphosphohydrolase, no gene assigned.

Subsystem: UTP and CTP dephosphorylation I